Degradation of aromatic compounds - Paenibacillus odorifer
KEGG pathway pod01220
Organism: Paenibacillus odorifer (Prokaryotes > Bacteria > Bacilli > Paenibacillus)
The steps and any description are KEGG's general ones. This genome's genes are matched to them by orthology.
Class: Pathway map

Reactions
  Catechol => 2-Hydroxymuconate semialdehyde. Catechol + Oxygen <=> 2-Hydroxymuconate semialdehyde (R00816, EC 1.13.11.2). Catalysed by catechol 2,3-dioxygenase: PODO_11720.
  4-Hydroxy-2-oxopentanoate => Pyruvate + Acetaldehyde. Acetaldehyde + Pyruvate <=> 4-Hydroxy-2-oxopentanoate (R00750, EC 4.1.3.39). Catalysed by 4-hydroxy 2-oxovalerate aldolase: PODO_06460.
  Acetaldehyde => Acetyl-CoA. Acetaldehyde + CoA + NAD+ <=> Acetyl-CoA + NADH + H+ (R00228, EC 1.2.1.10). Catalysed by acetaldehyde dehydrogenase / alcohol dehydrogenase: PODO_21795.
  4-Methylcatechol => 2-Hydroxy-5-methyl-cis,cis-muconic semialdehyde. 4-Methylcatechol + Oxygen <=> 2-Hydroxy-5-methyl-cis,cis-muconic semialdehyde (R05295, EC 1.13.11.2). Catalysed by catechol 2,3-dioxygenase: PODO_11720.
  2-Carboxy-2,5-dihydro-5-oxofuran-2-acetate => 2-Oxo-2,3-dihydrofuran-5-acetate. 2-Carboxy-2,5-dihydro-5-oxofuran-2-acetate <=> 2-Oxo-2,3-dihydrofuran-5-acetate + CO2 (R03470, EC 4.1.1.44). Catalysed by 4-carboxymuconolactone decarboxylase: PODO_02005, PODO_20805.
  2,3-Dihydroxytoluene => 2-Hydroxy-6-keto-2,4-heptadienoate. 2,3-Dihydroxytoluene + Oxygen <=> 2-Hydroxy-6-keto-2,4-heptadienoate (R04089, EC 1.13.11.2). Catalysed by catechol 2,3-dioxygenase: PODO_11720.
  Phenol => 4-Hydroxybenzoate. 4-Hydroxybenzoate <=> Phenol + CO2 (R01238, EC 4.1.1.61). Catalysed by flavin prenyltransferase: PODO_20635.
  epsilon-Caprolactone => 6-Hydroxyhexanoic acid. epsilon-Caprolactone + H2O <=> 6-Hydroxyhexanoic acid (R03751, EC 3.1.1.83). Catalysed by epsilon-lactone hydrolase: PODO_10710.
  3-Vinylcatechol => 2-Hydroxy-6-oxoocta-2,4,7-trienoate. 3-Vinylcatechol + Oxygen <=> 2-Hydroxy-6-oxoocta-2,4,7-trienoate (R05404, EC 1.13.11.2). Catalysed by catechol 2,3-dioxygenase: PODO_11720.
  (4R,7R)-4-Isopropenyl-7-methyl-2-oxo-oxepanone => (3R)-6-Hydroxy-3-isopropenyl-heptanoate. (4R,7R)-4-Isopropenyl-7-methyl-2-oxo-oxepanone + H2O <=> (3R)-6-Hydroxy-3-isopropenyl-heptanoate (R06390, EC 3.1.1.83). Catalysed by epsilon-lactone hydrolase: PODO_10710.
  1-Hydroxymethylnaphthalene => 1-Naphthaldehyde. 1-Hydroxymethylnaphthalene + NAD+ <=> 1-Naphthaldehyde + NADH + H+ (R06917, EC 1.1.1.1). Catalysed by S-(hydroxymethyl)glutathione dehydrogenase / alcohol dehydrogenase: PODO_16260; acetaldehyde dehydrogenase / alcohol dehydrogenase: PODO_21795.
  (2-Naphthyl)methanol => 2-Naphthaldehyde. (2-Naphthyl)methanol + NAD+ <=> 2-Naphthaldehyde + NADH + H+ (R06927, EC 1.1.1.1). Catalysed by S-(hydroxymethyl)glutathione dehydrogenase / alcohol dehydrogenase: PODO_16260; acetaldehyde dehydrogenase / alcohol dehydrogenase: PODO_21795.
